Peptide metabolism in Escherichia coli TW14425
Subsystem of AGORA2 Escherichia coli TW14425, a genome-scale metabolic model of Escherichia coli TW14425, version 2.01. It holds 18 reactions and 7 genes.

1. Hydrolysis of L-alanyl-L-aspartate, EC 3.4.11.23
   L-alanyl-L-aspartate + Water <=> L-alanine + L-aspartate  (cytosol)
   Genes: TW14425_RS0118980 or TW14425_RS0112380 or TW14425_RS0104090 or TW14425_RS0123335 or TW14425_RS0104760 or TW14425_RS0105005 or (TW14425_RS0124195 or TW14425_RS0104760)
   MetaNetX MNXR63966

2. Hydrolysis of L-alanyl-L-glutamine, EC 3.4.11.23
   L-alanyl-L-glutamine + Water <=> L-alanine + L-glutamine  (cytosol)
   Genes: TW14425_RS0118980 or TW14425_RS0112380 or TW14425_RS0104090 or TW14425_RS0123335 or TW14425_RS0104760 or TW14425_RS0105005 or (TW14425_RS0104760 or TW14425_RS0124195)
   MetaNetX MNXR63967

3. Hydrolysis of L-alanyl-L-glutamate, EC 3.4.11.23
   L-alanyl-L-glutamate + Water <=> L-alanine + L-glutamate  (cytosol)
   Genes: TW14425_RS0118980 or TW14425_RS0112380 or TW14425_RS0104090 or TW14425_RS0123335 or TW14425_RS0104760 or TW14425_RS0105005 or (TW14425_RS0124195 or TW14425_RS0104760)
   MetaNetX MNXR46338

4. Hydrolysis of L-alanylglycine, EC 3.4.11.23
   L-alanylglycine + Water <=> L-alanine + Glycine  (cytosol)
   Genes: TW14425_RS0118980 or TW14425_RS0112380 or TW14425_RS0104090 or TW14425_RS0123335 or TW14425_RS0104760 or TW14425_RS0105005 or (TW14425_RS0104760 or TW14425_RS0124195)
   MetaNetX MNXR63968

5. Hydrolysis of L-alanyl-L-histidine, EC 3.4.11.23
   L-alanyl-L-histidine + Water <=> L-alanine + L-histidine  (cytosol)
   Genes: TW14425_RS0118980 or TW14425_RS0112380 or TW14425_RS0104090 or TW14425_RS0123335 or TW14425_RS0104760 or TW14425_RS0105005 or (TW14425_RS0124195 or TW14425_RS0104760)
   MetaNetX MNXR63969

6. Hydrolysis of L-alanyl-L-leucine, EC 3.4.11.23
   L-alanyl-L-leucine + Water <=> L-alanine + L-leucine  (cytosol)
   Genes: TW14425_RS0118980 or TW14425_RS0112380 or TW14425_RS0104090 or TW14425_RS0123335 or TW14425_RS0104760 or TW14425_RS0105005 or (TW14425_RS0124195 or TW14425_RS0104760)
   MetaNetX MNXR14387

7. Hydrolysis of L-alanyl-L-threonine, EC 3.4.11.23
   L-alanyl-L-threonine + Water <=> L-alanine + L-threonine  (cytosol)
   Genes: TW14425_RS0118980 or TW14425_RS0112380 or TW14425_RS0104090 or TW14425_RS0123335 or TW14425_RS0104760 or TW14425_RS0105005 or (TW14425_RS0124195 or TW14425_RS0104760)
   MetaNetX MNXR80879

8. Hydrolysis of L-methionyl-L-alanine, EC 3.4.11.23
   Water + L-methionyl-L-alanine <=> L-alanine + L-methionine  (cytosol)
   Genes: TW14425_RS0118980 or TW14425_RS0112380 or TW14425_RS0104090 or TW14425_RS0123335 or TW14425_RS0104760 or TW14425_RS0105005 or (TW14425_RS0124195 or TW14425_RS0104760)
   MetaNetX MNXR80876

9. Hydrolysis of Glycyl-L-methionine, EC 3.4.11.23
   Glycyl-L-methionine + Water <=> Glycine + L-methionine  (cytosol)
   Genes: TW14425_RS0118980 or TW14425_RS0112380 or TW14425_RS0104090 or TW14425_RS0123335 or TW14425_RS0104760 or TW14425_RS0105005 or (TW14425_RS0124195 or TW14425_RS0104760)
   MetaNetX MNXR63965

10. Hydrolysis of Glycyl-L-asparagine, EC 3.4.11.23
   Glycyl-L-asparagine + Water <=> L-asparagine + Glycine  (cytosol)
   Genes: TW14425_RS0118980 or TW14425_RS0112380 or TW14425_RS0104090 or TW14425_RS0123335 or TW14425_RS0104760 or TW14425_RS0105005 or (TW14425_RS0124195 or TW14425_RS0104760)
   MetaNetX MNXR63971

11. Hydrolysis of Glycyl-L-aspartate, EC 3.4.11.23
   Glycyl-L-aspartate + Water <=> L-aspartate + Glycine  (cytosol)
   Genes: TW14425_RS0118980 or TW14425_RS0112380 or TW14425_RS0104090 or TW14425_RS0123335 or TW14425_RS0104760 or TW14425_RS0105005 or (TW14425_RS0104760 or TW14425_RS0124195)
   MetaNetX MNXR63975

12. Hydrolysis of Glycyl-L-glutamine, EC 3.4.11.23
   Glycyl-L-glutamine + Water <=> L-glutamine + Glycine  (cytosol)
   Genes: TW14425_RS0118980 or TW14425_RS0112380 or TW14425_RS0104090 or TW14425_RS0123335 or TW14425_RS0104760 or TW14425_RS0105005 or (TW14425_RS0124195 or TW14425_RS0104760)
   MetaNetX MNXR63972

13. Hydrolysis of Glycyl-L-glutamate, EC 3.4.11.23
   Glycyl-L-glutamate + Water <=> L-glutamate + Glycine  (cytosol)
   Genes: TW14425_RS0118980 or TW14425_RS0112380 or TW14425_RS0104090 or TW14425_RS0123335 or TW14425_RS0104760 or TW14425_RS0105005 or (TW14425_RS0124195 or TW14425_RS0104760)
   MetaNetX MNXR63973

14. Hydrolysis of Glycylleucine, EC 3.4.11.2
   Glycylleucine + Water <=> Glycine + L-leucine  (cytosol)
   Genes: TW14425_RS0118980 or TW14425_RS0112380 or TW14425_RS0104090 or TW14425_RS0123335 or TW14425_RS0104760 or TW14425_RS0105005 or (TW14425_RS0104760 or TW14425_RS0124195)
   MetaNetX MNXR100349

15. Hydrolysis of Glycylphenylalanine, EC 3.4.11.2
   Glycylphenylalanine + Water <=> Glycine + L-phenylalanine  (cytosol)
   Genes: TW14425_RS0118980 or TW14425_RS0112380 or TW14425_RS0104090 or TW14425_RS0123335 or TW14425_RS0104760 or TW14425_RS0105005 or (TW14425_RS0124195 or TW14425_RS0104760)
   MetaNetX MNXR100357

16. Hydrolysis of Prolylglycine, EC 3.4.13.18
   Glycylproline + Water <=> Glycine + L-proline  (cytosol)
   Genes: TW14425_RS0118980 or TW14425_RS0112380 or TW14425_RS0104090 or TW14425_RS0123335 or TW14425_RS0104760 or TW14425_RS0105005 or (TW14425_RS0124195 or TW14425_RS0104760)
   MetaNetX MNXR100360

17. Hydrolysis of Glycyl-L-tyrosine, EC 3.4.11.23
   Glycyl-L-tyrosine + Water <=> Glycine + L-tyrosine  (cytosol)
   Genes: TW14425_RS0118980 or TW14425_RS0112380 or TW14425_RS0104090 or TW14425_RS0123335 or TW14425_RS0104760 or TW14425_RS0105005 or (TW14425_RS0104760 or TW14425_RS0124195)
   MetaNetX MNXR29607

18. Gly-Cys aminopeptidase
   Gly-Cys + Water => L-cysteine + Glycine  (cytosol)
   Genes: TW14425_RS0118980 or TW14425_RS0112380 or TW14425_RS0104090 or TW14425_RS0123335 or TW14425_RS0104760 or TW14425_RS0105005 or (TW14425_RS0124195 or TW14425_RS0104760)
   MetaNetX MNXR29604

Genes: TW14425_RS0118980, TW14425_RS0112380, TW14425_RS0104090, TW14425_RS0123335, TW14425_RS0104760, TW14425_RS0105005, TW14425_RS0124195